AGORA2 Blautia torques ERR1022479: genome-scale metabolic model of Blautia torques ERR1022479 (version 2.01)
AGORA2 reconstructs the metabolism of human-associated microbes: drafts from KBase/ModelSEED refined with the DEMETER pipeline (Heinken et al. 2023, PMID 36658342).

The model has 1257 reactions, 1098 metabolites and 1298 genes. Metabolites by compartment: cytosol 947, extracellular space 151.

Subsystems (reactions, genes):
- Glycerophospholipid metabolism: 182, 41
- Exchange/demand reaction: 164, 222
- Transport, extracellular: 144, 159
- Fatty acid synthesis: 105, 17
- Cell wall biosynthesis: 52, 36
- Nucleotide interconversion: 44, 60
- Glycolysis/gluconeogenesis: 29, 58
- Vitamin B12 metabolism: 26, 28
- Valine, leucine, and isoleucine metabolism: 23, 29
- Starch and sucrose metabolism: 23, 35
- Folate metabolism: 20, 20
- Pyruvate metabolism: 19, 37
- Peptide metabolism: 18, 6
- Methionine and cysteine metabolism: 17, 30
- NAD metabolism: 16, 22
- Pentose phosphate pathway: 16, 36
- Arginine and proline metabolism: 15, 31
- O-glycan degradation: 15, 0
- Glycine, serine, alanine, and threonine metabolism: 14, 27
- Terpenoid backbone biosynthesis: 14, 21
- Aminosugar metabolism: 13, 22
- Ubiquinone and other terpenoid-quinone biosynthesis: 13, 0
- Pyrimidine catabolism: 13, 16
- Purine catabolism: 12, 25
- Pyrimidine synthesis: 12, 39
- Fructose and mannose metabolism: 12, 21
- Purine synthesis: 11, 18
- Phenylalanine metabolism: 11, 26
- CoA synthesis: 10, 16
- Vitamin B2 metabolism: 10, 16
- Histidine metabolism: 10, 21
- Citric acid cycle: 10, 18
- Tryptophan metabolism: 9, 15
- Fatty acid oxidation: 9, 8
- Lysine metabolism: 8, 12
- Vitamin B6 metabolism: 8, 12
- Thiamine metabolism: 8, 23
- Urea cycle: 7, 14
- Alanine and aspartate metabolism: 7, 15
- Reactions with no subsystem: 7, 27
- Galactose metabolism: 7, 25
- Pentose and glucuronate interconversions: 6, 9
- Plant polysaccharide degradation: 6, 15
- Wood-Ljungdahl Pathway: 6, 0
- Biotin metabolism: 5, 9
- Heme synthesis: 5, 4
- Glutamate metabolism: 5, 18
- Glyoxylate and dicarboxylate metabolism: 5, 17
- Propanoate metabolism: 4, 11
- Butanoate metabolism: 4, 3
- Nucleotide salvage pathway: 4, 6
- Glutathione metabolism: 4, 6
- Cholesterol metabolism: 4, 8
- Inositol phosphate metabolism: 4, 2
- Unassigned: 4, 10
- Sulfur metabolism: 3, 7
- Ascorbate and aldarate metabolism: 3, 2
- Tyrosine metabolism: 3, 9
- Nucleotide sugar metabolism: 2, 2
- Lipopolysaccharide biosynthesis: 2, 5
- tRNA Charging: 2, 2
- Biosynthesis of siderophore group nonribosomal peptides: 2, 2
- Naphthalene degradation: 2, 2
- Beta-alanine metabolism: 1, 2
- Benzoate degradation: 1, 2
- Tetrahydrobiopterin metabolism: 1, 1
- Miscellaneous: 1, 0
- Squalene and cholesterol synthesis: 1, 1
- Oxidative phosphorylation: 1, 2
- Others: 1, 1
- Selenoamino acid metabolism: 1, 2
- ROS detoxification: 1, 4